# Biosynthesis of cofactors - Listeria monocytogenes serotype 4b LL195 (part 1 of 2)
KEGG pathway lmog01240
Organism: Listeria monocytogenes serotype 4b LL195 (Prokaryotes > Bacteria > Bacilli > Listeria)
Projected from a reference pathway through KEGG orthologs, so not all of it need apply to this organism.
Class: Pathway map

## Cobalamin biosynthesis, anaerobic, uroporphyrinogen III => sirohydrochlorin => cobyrinate a,c-diamide (module M00924, complete in this genome)
1. Uroporphyrinogen III => Precorrin 2. 2 S-Adenosyl-L-methionine + Uroporphyrinogen III <=> 2 S-Adenosyl-L-homocysteine + Precorrin 2 (R03194, EC 2.1.1.107). Catalysed by uroporphyrinogen III methyltransferase / synthase: hemD (BN389_12190).
2. Precorrin 2 => Sirohydrochlorin. Precorrin 2 + NAD+ <=> Sirohydrochlorin + NADH + H+ (R03947, EC 1.3.1.76). Catalysed by precorrin-2 dehydrogenase: BN389_11600.
3. Sirohydrochlorin => Cobalt-sirohydrochlorin. Sirohydrochlorin + Cobalt ion <=> Cobalt-sirohydrochlorin + 2 H+ (R05807, EC 4.99.1.3). Catalysed by sirohydrochlorin cobaltochelatase: cbiK (BN389_12200).
4. Cobalt-sirohydrochlorin => Cobalt-factor III. Cobalt-sirohydrochlorin + S-Adenosyl-L-methionine <=> Cobalt-factor III + S-Adenosyl-L-homocysteine (R05808, EC 2.1.1.151). Catalysed by precorrin-2/cobalt-factor-2 C20-methyltransferase: cbiL (BN389_12210).
5. Cobalt-factor III => Cobalt-precorrin 4. S-Adenosyl-L-methionine + Cobalt-factor III + Reduced acceptor <=> S-Adenosyl-L-homocysteine + Cobalt-precorrin 4 + Acceptor (R11580, EC 2.1.1.272). Catalysed by precorrin-3B C17-methyltransferase / cobalt-factor III methyltransferase: cbiH (BN389_12170).
6. Cobalt-precorrin 4 => Cobalt-precorrin 5A. Cobalt-precorrin 4 + S-Adenosyl-L-methionine <=> Cobalt-precorrin 5A + S-Adenosyl-L-homocysteine (R05810, EC 2.1.1.271). Catalysed by precorrin-4/cobalt-precorrin-4 C11-methyltransferase: cbiF (BN389_12150).
7. Cobalt-precorrin 5A => Cobalt-precorrin 5B. Cobalt-precorrin 5A + H2O <=> Cobalt-precorrin 5B + Acetaldehyde (R07772, EC 3.7.1.12). Catalysed by cobalt-precorrin 5A hydrolase: cbiG (BN389_12160).
8. Cobalt-precorrin 5B => Cobalt-precorrin 6. Cobalt-precorrin 5B + S-Adenosyl-L-methionine <=> Cobalt-precorrin 6 + S-Adenosyl-L-homocysteine (R07773, EC 2.1.1.195). Catalysed by cobalt-precorrin-5B (C1)-methyltransferase: cbiD (BN389_12120).
9. Cobalt-precorrin 6 => Cobalt-dihydro-precorrin 6. Cobalt-precorrin 6 + NADH + H+ <=> Cobalt-dihydro-precorrin 6 + NAD+ (R05812, EC 1.3.1.106). Catalysed by precorrin-6A/cobalt-precorrin-6A reductase: cbiJ (BN389_12180).
10. Cobalt-dihydro-precorrin 6 => Cobalt-precorrin 7. Cobalt-dihydro-precorrin 6 + S-Adenosyl-L-methionine <=> Cobalt-precorrin 7 + S-Adenosyl-L-homocysteine + CO2 (R07774, EC 2.1.1.196). Catalysed by cobalt-precorrin-6B (C15)-methyltransferase: cbiT (BN389_12140).
11. Cobalt-precorrin 7 => Cobalt-precorrin 8. Cobalt-precorrin 7 + S-Adenosyl-L-methionine <=> Cobalt-precorrin 8 + S-Adenosyl-L-homocysteine (R07775, EC 2.1.1.289). Catalysed by cobalt-precorrin-7 (C5)-methyltransferase: cbiE (BN389_12130).
12. Cobalt-precorrin 8 <=> Cobyrinate (R05814, EC 5.4.99.60). Catalysed by precorrin-8X/cobalt-precorrin-8 methylmutase: cbiC (BN389_12110).
13. Cobyrinate => Cob(II)yrinate a,c diamide. Cobyrinate + 2 L-Glutamine + 2 ATP + 2 H2O <=> Cob(II)yrinate a,c diamide + 2 L-Glutamate + 2 ADP + 2 Orthophosphate (R05815, EC 6.3.5.11). Catalysed by cobyrinic acid a,c-diamide synthase: cobB (BN389_12090).

## Menaquinone biosynthesis, chorismate (+ polyprenyl-PP) => menaquinol (module M00116, complete in this genome)
1. Chorismate <=> Isochorismate (R01717, EC 5.4.4.2). Catalysed by menaquinone-specific isochorismate synthase: menF (BN389_17040).
2. Isochorismate => 2-Succinyl-5-enolpyruvyl-6-hydroxy-3-cyclohexene-1-carboxylate. Isochorismate + 2-Oxoglutarate <=> 2-Succinyl-5-enolpyruvyl-6-hydroxy-3-cyclohexene-1-carboxylate + CO2 (R08165, EC 2.2.1.9). Catalysed by 2-succinyl-5-enolpyruvyl-6-hydroxy-3-cyclohexene-1-carboxylate synthase: menD (BN389_17030).
3. 2-Succinyl-5-enolpyruvyl-6-hydroxy-3-cyclohexene-1-carboxylate => (1R,6R)-6-Hydroxy-2-succinylcyclohexa-2,4-diene-1-carboxylate. 2-Succinyl-5-enolpyruvyl-6-hydroxy-3-cyclohexene-1-carboxylate <=> (1R,6R)-6-Hydroxy-2-succinylcyclohexa-2,4-diene-1-carboxylate + Pyruvate (R08166, EC 4.2.99.20). Catalysed by 2-succinyl-6-hydroxy-2,4-cyclohexadiene-1-carboxylate synthase: ytxM (BN389_17020).
4. (1R,6R)-6-Hydroxy-2-succinylcyclohexa-2,4-diene-1-carboxylate => 2-Succinylbenzoate. 2-Succinylbenzoate + H2O <=> (1R,6R)-6-Hydroxy-2-succinylcyclohexa-2,4-diene-1-carboxylate (R04031, EC 4.2.1.113). Catalysed by o-succinylbenzoate synthase: menC (BN389_24830).
5. 2-Succinylbenzoate => 2-Succinylbenzoyl-CoA. ATP + 2-Succinylbenzoate + CoA <=> AMP + Diphosphate + 2-Succinylbenzoyl-CoA (R04030, EC 6.2.1.26). Catalysed by o-succinylbenzoate---CoA ligase: menE (BN389_17000).
6. 2-Succinylbenzoyl-CoA => 1,4-Dihydroxy-2-naphthoyl-CoA. 2-Succinylbenzoyl-CoA <=> 1,4-Dihydroxy-2-naphthoyl-CoA + H2O (R07263, EC 4.1.3.36). Catalysed by naphthoate synthase: menB (BN389_17010).
7. 1,4-Dihydroxy-2-naphthoyl-CoA => 1,4-Dihydroxy-2-naphthoate. 1,4-Dihydroxy-2-naphthoyl-CoA + H2O <=> 1,4-Dihydroxy-2-naphthoate + CoA (R07262, EC 3.1.2.28). Catalysed by 1,4-dihydroxy-2-naphthoyl-CoA hydrolase: yuxO (BN389_23520).
8. 1,4-Dihydroxy-2-naphthoate + all-trans-Polyprenyl diphosphate => Demethylmenaquinol. all-trans-Polyprenyl diphosphate + 1,4-Dihydroxy-2-naphthoate <=> Demethylmenaquinol + Diphosphate + CO2 (R10757, EC 2.5.1.74). Catalysed by 1,4-dihydroxy-2-naphthoate polyprenyltransferase: menA (BN389_17050).
9. Demethylmenaquinol => Menaquinol. Demethylmenaquinol + S-Adenosyl-L-methionine <=> Menaquinol + S-Adenosyl-L-homocysteine (R09736, EC 2.1.1.163). Catalysed by demethylmenaquinone methyltransferase / 2-methoxy-6-polyprenyl-1,4-benzoquinol methylase: ubiE_2 (BN389_19560).

## Heme biosynthesis, bacteria, glutamyl-tRNA => coproporphyrin III => heme (module M00926, complete in this genome)
1. L-Glutamyl-tRNA(Glu) => (S)-4-Amino-5-oxopentanoate. L-Glutamyl-tRNA(Glu) + NADPH + H+ <=> (S)-4-Amino-5-oxopentanoate + tRNA(Glu) + NADP+ (R04109, EC 1.2.1.70). Catalysed by glutamyl-tRNA reductase: hemA (BN389_15820).
2. (S)-4-Amino-5-oxopentanoate => 5-Aminolevulinate. 5-Aminolevulinate <=> (S)-4-Amino-5-oxopentanoate (R02272, EC 5.4.3.8). Catalysed by glutamate-1-semialdehyde 2,1-aminomutase: hemL1 (BN389_15780), hemL2 (BN389_17130).
3. 5-Aminolevulinate => Porphobilinogen. 2 5-Aminolevulinate <=> Porphobilinogen + 2 H2O (R00036, EC 4.2.1.24). Catalysed by porphobilinogen synthase: hemB (BN389_15790).
4. Porphobilinogen => Hydroxymethylbilane. 4 Porphobilinogen + H2O <=> Hydroxymethylbilane + 4 Ammonia (R00084, EC 2.5.1.61). Catalysed by hydroxymethylbilane synthase: hemC (BN389_15810).
5. Hydroxymethylbilane => Uroporphyrinogen III. Hydroxymethylbilane <=> Uroporphyrinogen III + H2O (R03165, EC 4.2.1.75). Catalysed by uroporphyrinogen-III synthase: hemD_2 (BN389_15800); uroporphyrinogen III methyltransferase / synthase: hemD.
6. Uroporphyrinogen III => Coproporphyrinogen III. Uroporphyrinogen III <=> Coproporphyrinogen III + 4 CO2 (R03197, EC 4.1.1.37). Catalysed by uroporphyrinogen decarboxylase: hemE (BN389_22450).
7. Coproporphyrinogen III => Coproporphyrin III. Coproporphyrinogen III + 3 Oxygen <=> Coproporphyrin III + 3 Hydrogen peroxide (R04178, EC 1.3.3.15). Catalysed by protoporphyrinogen/coproporphyrinogen III oxidase: hemY (BN389_09130).
8. Coproporphyrin III => Fe-coproporphyrin III. Fe-coproporphyrin III + 2 H+ <=> Coproporphyrin III + Fe2+ (R11329, EC 4.99.1.9). Catalysed by protoporphyrin/coproporphyrin ferrochelatase: hemH (BN389_22440).
9. Fe-coproporphyrin III => Heme. Fe-coproporphyrin III + 2 Hydrogen peroxide <=> Heme + 2 CO2 + 4 H2O (R11522, EC 1.3.98.5). Catalysed by hydrogen peroxide-dependent heme synthase: BN389_21440.

## Tetrahydrofolate biosynthesis, GTP => THF (module M00126, complete in this genome)
1. GTP => Formamidopyrimidine nucleoside triphosphate. GTP + H2O <=> Formamidopyrimidine nucleoside triphosphate (R00428, EC 3.5.4.16). Catalysed by GTP cyclohydrolase IA: folE (BN389_19580).
2. Formamidopyrimidine nucleoside triphosphate => 2,5-Diaminopyrimidine nucleoside triphosphate. Formamidopyrimidine nucleoside triphosphate + H2O <=> 2,5-Diaminopyrimidine nucleoside triphosphate + Formate (R05046, EC 3.5.4.16). Catalysed by GTP cyclohydrolase IA: folE.
3. 2,5-Diaminopyrimidine nucleoside triphosphate <=> 2,5-Diamino-6-(5'-triphosphoryl-3',4'-trihydroxy-2'-oxopentyl)-amino-4-oxopyrimidine (R05048, EC 3.5.4.16). Catalysed by GTP cyclohydrolase IA: folE.
4. 2,5-Diamino-6-(5'-triphosphoryl-3',4'-trihydroxy-2'-oxopentyl)-amino-4-oxopyrimidine => 7,8-Dihydroneopterin 3'-triphosphate. 7,8-Dihydroneopterin 3'-triphosphate + H2O <=> 2,5-Diamino-6-(5'-triphosphoryl-3',4'-trihydroxy-2'-oxopentyl)-amino-4-oxopyrimidine (R04639, EC 3.5.4.16). Catalysed by GTP cyclohydrolase IA: folE.
5. 7,8-Dihydroneopterin 3'-triphosphate => Dihydroneopterin phosphate. 7,8-Dihydroneopterin 3'-triphosphate + H2O <=> Dihydroneopterin phosphate + Diphosphate (R04638, EC 3.6.1.67). Catalysed by dihydroneopterin triphosphate diphosphatase: BN389_26680.
6. Dihydroneopterin phosphate => 7,8-Dihydroneopterin. Reaction R04621. No gene is listed for this step.
7. 7,8-Dihydroneopterin => 6-(Hydroxymethyl)-7,8-dihydropterin. 7,8-Dihydroneopterin <=> Glycolaldehyde + 6-(Hydroxymethyl)-7,8-dihydropterin (R03504, EC 4.1.2.25). Catalysed by 7,8-dihydroneopterin aldolase/epimerase/oxygenase: folB (BN389_02390).
8. 6-(Hydroxymethyl)-7,8-dihydropterin => 6-Hydroxymethyl-7,8-dihydropterin diphosphate. ATP + 6-(Hydroxymethyl)-7,8-dihydropterin <=> AMP + 6-Hydroxymethyl-7,8-dihydropterin diphosphate (R03503, EC 2.7.6.3). Catalysed by 2-amino-4-hydroxy-6-hydroxymethyldihydropteridine diphosphokinase: folK (BN389_02400).
9. From the product of step 7: 6-(Hydroxymethyl)-7,8-dihydropterin => Dihydropteroate. 6-(Hydroxymethyl)-7,8-dihydropterin + 4-Aminobenzoate <=> Dihydropteroate + H2O (R03066, EC 2.5.1.15). Catalysed by dihydropteroate synthase: sul (BN389_02380).
10. From the product of step 8: 6-Hydroxymethyl-7,8-dihydropterin diphosphate => Dihydropteroate. 6-Hydroxymethyl-7,8-dihydropterin diphosphate + 4-Aminobenzoate <=> Diphosphate + Dihydropteroate (R03067, EC 2.5.1.15). Catalysed by dihydropteroate synthase: sul.
11. Dihydropteroate => Dihydrofolate. ATP + Dihydropteroate + L-Glutamate <=> ADP + Orthophosphate + Dihydrofolate (R02237, EC 6.3.2.12, 6.3.2.17). Catalysed by dihydrofolate synthase / folylpolyglutamate synthase: folC (BN389_15760).
12. Dihydrofolate <=> Tetrahydrofolate. Tetrahydrofolate + NAD+ <=> Dihydrofolate + NADH + H+ (R00936, EC 1.5.1.3). Catalysed by dihydrofolate reductase: dfrA (BN389_18990). Alternatively: Tetrahydrofolate + NADP+ <=> Dihydrofolate + NADPH + H+ (R00939, EC 1.5.1.3). Catalysed by dihydrofolate reductase: dfrA.

## Pyrimidine ribonucleotide biosynthesis, UMP => UDP/UTP,CDP/CTP (module M00052, complete in this genome)
1. UMP <=> UDP. ATP + UMP <=> ADP + UDP (R00158, EC 2.7.4.22). Catalysed by uridylate kinase: pyrH (BN389_13370).
2. UDP <=> UTP. ATP + UDP <=> ADP + UTP (R00156, EC 2.7.4.6). Catalysed by nucleoside-diphosphate kinase: ndk (BN389_19540).
3. UTP => CTP. ATP + UTP + Ammonia <=> ADP + Orthophosphate + CTP (R00571, EC 6.3.4.2). Catalysed by CTP synthase: pyrG (BN389_25200). Alternatively: ATP + UTP + L-Glutamine + H2O <=> ADP + Orthophosphate + CTP + L-Glutamate (R00573, EC 6.3.4.2). Catalysed by CTP synthase: pyrG.
4. CTP <=> CDP. ATP + CDP <=> ADP + CTP (R00570, EC 2.7.4.6). Catalysed by nucleoside-diphosphate kinase: ndk.

## NAD biosynthesis, aspartate => quinolinate => NAD (module M00115, complete in this genome)
1. L-Aspartate => Iminoaspartate. L-Aspartate + Oxygen <=> Iminoaspartate + Hydrogen peroxide (R00481, EC 1.4.3.16). Catalysed by L-aspartate oxidase: nadB (BN389_20430).
2. Iminoaspartate => Quinolinate. Quinolinate + 2 H2O + Orthophosphate <=> Iminoaspartate + Glycerone phosphate (R04292, EC 2.5.1.72). Catalysed by quinolinate synthase: nadA (BN389_20450).
3. Quinolinate => Nicotinate D-ribonucleotide. Nicotinate D-ribonucleotide + Diphosphate + CO2 <=> Quinolinate + 5-Phospho-alpha-D-ribose 1-diphosphate (R03348, EC 2.4.2.19). Catalysed by nicotinate-nucleotide pyrophosphorylase (carboxylating): nadC (BN389_20440).
4. Nicotinate D-ribonucleotide => Deamino-NAD+. ATP + Nicotinate D-ribonucleotide <=> Diphosphate + Deamino-NAD+ (R03005, EC 2.7.7.18). Catalysed by nicotinate-nucleotide adenylyltransferase: nadD (BN389_15130).
5. Deamino-NAD+ => NAD+. ATP + Deamino-NAD+ + Ammonia <=> AMP + Diphosphate + NAD+ (R00189, EC 6.3.1.5). Catalysed by NAD+ synthase: nadE (BN389_11200).

## Pantothenate biosynthesis, valine/L-aspartate => pantothenate (module M00119, complete in this genome)
1. L-Valine <=> 3-Methyl-2-oxobutanoic acid. L-Valine + 2-Oxoglutarate <=> 3-Methyl-2-oxobutanoic acid + L-Glutamate (R01214, EC 2.6.1.42). Catalysed by branched-chain amino acid aminotransferase: ilvE (BN389_10090).
2. 3-Methyl-2-oxobutanoic acid => 2-Dehydropantoate. 5,10-Methylenetetrahydrofolate + 3-Methyl-2-oxobutanoic acid + H2O <=> Tetrahydrofolate + 2-Dehydropantoate (R01226, EC 2.1.2.11). Catalysed by 3-methyl-2-oxobutanoate hydroxymethyltransferase: panB (BN389_19270).
3. 2-Dehydropantoate => (R)-Pantoate. (R)-Pantoate + NADP+ <=> 2-Dehydropantoate + NADPH + H+ (R02472, EC 1.1.1.169). Catalysed by 2-dehydropantoate 2-reductase: panE (BN389_20730).
4. New starting compound: L-Aspartate => beta-Alanine. L-Aspartate <=> beta-Alanine + CO2 (R00489, EC 4.1.1.11). Catalysed by aspartate 1-decarboxylase: panD (BN389_19250).
5. (R)-Pantoate + beta-Alanine => Pantothenate. ATP + (R)-Pantoate + beta-Alanine <=> AMP + Diphosphate + Pantothenate (R02473, EC 6.3.2.1). Catalysed by pantoate--beta-alanine ligase: panC (BN389_19260).

## Coenzyme A biosynthesis, pantothenate => CoA (module M00120, complete in this genome)
1. Pantothenate => D-4'-Phosphopantothenate. ATP + Pantothenate <=> ADP + D-4'-Phosphopantothenate (R03018, EC 2.7.1.33). Catalysed by type I pantothenate kinase: coaA (BN389_09530); type III pantothenate kinase: coaX (BN389_02350).
2. D-4'-Phosphopantothenate => (R)-4'-Phosphopantothenoyl-L-cysteine. CTP + D-4'-Phosphopantothenate + L-Cysteine <=> CMP + Diphosphate + (R)-4'-Phosphopantothenoyl-L-cysteine (R04231, EC 6.3.2.5). Catalysed by phosphopantothenoylcysteine decarboxylase / phosphopantothenate---cysteine ligase: coaBC (BN389_18500).
3. (R)-4'-Phosphopantothenoyl-L-cysteine => Pantetheine 4'-phosphate. (R)-4'-Phosphopantothenoyl-L-cysteine <=> Pantetheine 4'-phosphate + CO2 (R03269, EC 4.1.1.36). Catalysed by phosphopantothenoylcysteine decarboxylase / phosphopantothenate---cysteine ligase: coaBC.
4. Pantetheine 4'-phosphate => Dephospho-CoA. ATP + Pantetheine 4'-phosphate <=> Diphosphate + Dephospho-CoA (R03035, EC 2.7.7.3). Catalysed by pantetheine-phosphate adenylyltransferase: coaD (BN389_20800).
5. Dephospho-CoA => CoA. ATP + Dephospho-CoA <=> ADP + CoA (R00130, EC 2.7.1.24). Catalysed by dephospho-CoA kinase: coaE (BN389_15880).

## Molybdenum cofactor biosynthesis, GTP => molybdenum cofactor (module M00880, complete in this genome)
1. GTP => (8S)-3',8-Cyclo-7,8-dihydroguanosine 5'-triphosphate. GTP + S-Adenosyl-L-methionine + Reduced acceptor <=> (8S)-3',8-Cyclo-7,8-dihydroguanosine 5'-triphosphate + 5'-Deoxyadenosine + L-Methionine + Acceptor (R09394, EC 4.1.99.22). Catalysed by GTP 3',8-cyclase: moaA (BN389_10780).
2. (8S)-3',8-Cyclo-7,8-dihydroguanosine 5'-triphosphate => Precursor Z. (8S)-3',8-Cyclo-7,8-dihydroguanosine 5'-triphosphate + H2O <=> Precursor Z + Diphosphate (R11372, EC 4.6.1.17). Catalysed by cyclic pyranopterin monophosphate synthase: moaC (BN389_10770).
3. Precursor Z => Molybdopterin. Precursor Z + 2 Thiocarboxy-[sulfur-carrier protein] <=> Molybdopterin + 2 Sulfur-carrier protein (R09395, EC 2.8.1.12). Catalysed by molybdopterin synthase catalytic subunit: moaE (BN389_10750).
4. Molybdopterin => Adenylated molybdopterin. ATP + Molybdopterin <=> Diphosphate + Adenylated molybdopterin (R09726, EC 2.7.7.75). Catalysed by molybdopterin adenylyltransferase: moaB (BN389_10790).
5. Adenylated molybdopterin => Molybdoenzyme molybdenum cofactor. Adenylated molybdopterin + Molybdate <=> Molybdoenzyme molybdenum cofactor + AMP + H2O (R09735, EC 2.10.1.1). Catalysed by molybdopterin molybdotransferase: moeA (BN389_10730).

## Adenine ribonucleotide biosynthesis, IMP => ADP,ATP (module M00049, complete in this genome)
1. IMP => N6-(1,2-Dicarboxyethyl)-AMP. GTP + IMP + L-Aspartate <=> GDP + Orthophosphate + N6-(1,2-Dicarboxyethyl)-AMP (R01135, EC 6.3.4.4). Catalysed by adenylosuccinate synthase: purA (BN389_00660).
2. N6-(1,2-Dicarboxyethyl)-AMP => AMP. N6-(1,2-Dicarboxyethyl)-AMP <=> Fumarate + AMP (R01083, EC 4.3.2.2). Catalysed by adenylosuccinate lyase: purB (BN389_18000).
3. AMP => ADP. ATP + AMP <=> 2 ADP (R00127, EC 2.7.4.3). Catalysed by adenylate kinase: adk (BN389_25710).
4. ADP => ATP. ATP + NDP <=> ADP + Nucleoside triphosphate (R00331, EC 2.7.4.6). Catalysed by nucleoside-diphosphate kinase: ndk.

## C1-unit interconversion, prokaryotes (module M00140, complete in this genome)
1. Tetrahydrofolate => 5,10-Methylenetetrahydrofolate. 5,10-Methylenetetrahydrofolate + Glycine + H2O <=> Tetrahydrofolate + L-Serine (R00945, EC 2.1.2.1). Catalysed by glycine hydroxymethyltransferase: glyA (BN389_25010).
2. 5,10-Methylenetetrahydrofolate <=> 5,10-Methenyltetrahydrofolate. 5,10-Methylenetetrahydrofolate + NADP+ <=> 5,10-Methenyltetrahydrofolate + NADPH (R01220, EC 1.5.1.5). Catalysed by methylenetetrahydrofolate dehydrogenase (NADP+) / methenyltetrahydrofolate cyclohydrolase: folD (BN389_13840).
3. 5,10-Methenyltetrahydrofolate <=> 10-Formyltetrahydrofolate. 5,10-Methenyltetrahydrofolate + H2O <=> 10-Formyltetrahydrofolate + H+ (R01655, EC 3.5.4.9). Catalysed by methylenetetrahydrofolate dehydrogenase (NADP+) / methenyltetrahydrofolate cyclohydrolase: folD.
4. 10-Formyltetrahydrofolate => Tetrahydrofolate. Tetrahydrofolate + Formate + ATP <=> ADP + Orthophosphate + 10-Formyltetrahydrofolate (R00943, EC 6.3.4.3). Catalysed by formate--tetrahydrofolate ligase: fhs (BN389_19020).

## Heme biosynthesis, plants and bacteria, glutamate => heme (module M00121, partly present)
1. L-Glutamate => L-Glutamyl-tRNA(Glu). tRNA(Glu) + L-Glutamate + ATP <=> L-Glutamyl-tRNA(Glu) + Diphosphate + AMP (R05578, EC 6.1.1.24). Catalysed by nondiscriminating glutamyl-tRNA synthetase: gltX (BN389_02520).
2. L-Glutamyl-tRNA(Glu) => (S)-4-Amino-5-oxopentanoate. Reaction R04109 (hemA), as in step 1 of module M00926.
3. (S)-4-Amino-5-oxopentanoate => 5-Aminolevulinate. Reaction R02272 (hemL1, hemL2), as in step 2 of module M00926.
4. 5-Aminolevulinate => Porphobilinogen. Reaction R00036 (hemB), as in step 3 of module M00926.
5. Porphobilinogen => Hydroxymethylbilane. Reaction R00084 (hemC), as in step 4 of module M00926.
6. Hydroxymethylbilane => Uroporphyrinogen III. Reaction R03165 (hemD_2, hemD), as in step 5 of module M00926.
7. Uroporphyrinogen III => Coproporphyrinogen III. Reaction R03197 (hemE), as in step 6 of module M00926.
8. Coproporphyrinogen III => Protoporphyrinogen IX. Coproporphyrinogen III + 2 S-Adenosyl-L-methionine <=> Protoporphyrinogen IX + 2 CO2 + 2 L-Methionine + 2 5'-Deoxyadenosine (R06895, EC 1.3.98.3). Catalysed by oxygen-independent coproporphyrinogen III oxidase: hemN (BN389_15010).
9. Protoporphyrinogen IX => Protoporphyrin. Protoporphyrinogen IX + 3 Oxygen <=> Protoporphyrin + 3 Hydrogen peroxide (R03222, EC 1.3.3.4). Catalysed by protoporphyrinogen/coproporphyrinogen III oxidase: hemY.
10. Protoporphyrin => Heme. Protoporphyrin + Fe2+ <=> Heme + 2 H+ (R00310, EC 4.98.1.1). Catalysed by protoporphyrin/coproporphyrin ferrochelatase: hemH.
